One subsystem of AGORA2 Enterococcus faecalis B2670, a genome-scale metabolic model of Enterococcus faecalis B2670, version 2.01: 4 reactions and 4 genes.

1. Acetoacetyl Coenzyme A:Acetate Coa-Transferase, EC 6.2.1.16
   Acetoacetate + ATP + CoA → Acetoacetyl-CoA + AMP + Diphosphate  (cytosol)
   Genes: unknown gene and SOG_RS19700

2. 2-Oxobutanoate formate lyase, EC 2.3.1.54
   2-Oxobutanoate + CoA → Formate + Propanoyl-CoA  (cytosol)
   Genes: SOG_RS10565

3. Phosphate acetyltransferase, EC 2.3.1.8
   phosphate + Propanoyl-CoA → CoA + Propanoyl phosphate  (cytosol)
   Genes: SOG_RS07260

4. Propionate kinase, EC 2.7.2.1
   ADP + Propanoyl phosphate ⇌ ATP + Propionate  (cytosol)
   Genes: SOG_RS12295

Subsystem: Propanoate metabolism